Roseibacterium-elongatum (paromita98/RECONSTRUCTION-OF-GENOME-SCALE-METABOLIC-MODEL): L-lysine degradation V
Organism: Roseicyclus elongatus
8 reactions and 1 gene.

1. L-proline:NAD+ 2-oxidoreductase, EC 1.5.1.49, 1.5.1.1
   2 H+ + NADH + 1-Pyrroline-2-carboxylate → NAD + L-Proline  (cytosol)

2. L-proline:NADP+ 2-oxidoreductase, EC 1.5.1.49, 1.5.1.1
   2 H+ + NADPH + 1-Pyrroline-2-carboxylate → NADP + L-Proline  (cytosol)

3. L-Pipecolate:NAD+ 2-oxidoreductase, EC 1.5.1.49, 1.5.1.1
   NAD + L-Pipecolate → 2 H+ + NADH + delta1-Piperideine-2-carboxylate  (cytosol)

4. L-Pipecolate:NADP+ 2-oxidoreductase, EC 1.5.1.49, 1.5.1.1
   NADP + L-Pipecolate → 2 H+ + NADPH + delta1-Piperideine-2-carboxylate  (cytosol)

5. L-2-Aminoadipate-6-semialdehyde:NAD(P)+ 6-oxidoreductase, EC 1.2.1.31
   PPi + alpha-Aminoadipoyl-C6-AMP → ATP + L-2-Aminoadipate  (cytosol)

6. L-2-Aminoadipate:2-oxoglutarate aminotransferase, EC 2.6.1.39
   2-Oxoglutarate + L-2-Aminoadipate ⇌ L-Glutamate + 2-Oxoadipate  (cytosol)
   Genes: NZ_CP004372_1_2228363_2227239

7. L-2-Aminoadipate-6-semialdehyde:NAD+ 6-oxidoreductase, EC 1.2.1.31
   H2O + NAD + 2-Aminoadipate 6-semialdehyde ⇌ 2 H+ + NADH + L-2-Aminoadipate  (cytosol)

8. L-2-Aminoadipate-6-semialdehyde:NADP+ 6-oxidoreductase, EC 1.2.1.31
   H2O + NADP + 2-Aminoadipate 6-semialdehyde ⇌ 2 H+ + NADPH + L-2-Aminoadipate  (cytosol)